A KEGG organism pathway
Organism: Mycobacterium paragordonae (Prokaryotes > Bacteria > Actinomycetota > Mycobacterium) (part 3 of 3)
Derived from the reference map by orthology, which does not show that the pathway is active here.

Further reactions:
3,4-Dihydroxy-9,10-secoandrosta-1,3,5(10)-triene-9,17-dione <=> 3-Hydroxy-5,9,17-trioxo-4,5:9,10-disecoandrosta-1(10),2-dien-4-oate. 3,4-Dihydroxy-9,10-secoandrosta-1,3,5(10)-triene-9,17-dione + Oxygen <=> 3-Hydroxy-5,9,17-trioxo-4,5:9,10-disecoandrosta-1(10),2-dien-4-oate (R04597, EC 1.13.11.25). Catalysed by 3,4-dihydroxy-9,10-secoandrosta-1,3,5(10)-triene-9,17-dione 4,5-dioxygenase: C0J29_19280, C0J29_27825.
Links 3-Hydroxy-5,9,17-trioxo-4,5:9,10-disecoandrosta-1(10),2-dien-4-oate and 3-[(3aS,4S,7aS)-7a-Methyl-1,5-dioxo-octahydro-1H-inden-4-yl]propanoate. 3-Hydroxy-5,9,17-trioxo-4,5:9,10-disecoandrosta-1(10),2-dien-4-oate + H2O <=> 3-[(3aS,4S,7aS)-7a-Methyl-1,5-dioxo-octahydro-1H-inden-4-yl]propanoate + (2Z,4Z)-2-Hydroxyhexa-2,4-dienoate (R09883, EC 3.7.1.17). Catalysed by 4,5:9,10-diseco-3-hydroxy-5,9,17-trioxoandrosta-1(10),2-diene-4-oate hydrolase: C0J29_01145, C0J29_27830.
3-[(3aS,4S,7aS)-7a-Methyl-1,5-dioxo-octahydro-1H-inden-4-yl]propanoate <=> 3-[(3aS,4S,7aS)-7a-Methyl-1,5-dioxo-octahydro-1H-inden-4-yl]propanoyl-CoA. ATP + 3-[(3aS,4S,7aS)-7a-Methyl-1,5-dioxo-octahydro-1H-inden-4-yl]propanoate + CoA <=> AMP + Diphosphate + 3-[(3aS,4S,7aS)-7a-Methyl-1,5-dioxo-octahydro-1H-inden-4-yl]propanoyl-CoA (R10769, EC 6.2.1.41). Catalysed by HIP---CoA ligase: C0J29_25770, C0J29_27710.
(4R,7R)-4-Isopropenyl-7-methyl-2-oxo-oxepanone <=> (3R)-6-Hydroxy-3-isopropenyl-heptanoate. (4R,7R)-4-Isopropenyl-7-methyl-2-oxo-oxepanone + H2O <=> (3R)-6-Hydroxy-3-isopropenyl-heptanoate (R06390, EC 3.1.1.83). Catalysed by epsilon-lactone hydrolase: C0J29_17815.
Cyclohexanone <=> epsilon-Caprolactone. Cyclohexanone + Oxygen + NADPH + H+ <=> epsilon-Caprolactone + NADP+ + H2O (R02231, EC 1.14.13.22). Catalysed by cyclohexanone monooxygenase: C0J29_01755, C0J29_04175.
epsilon-Caprolactone <=> 6-Hydroxyhexanoic acid. epsilon-Caprolactone + H2O <=> 6-Hydroxyhexanoic acid (R03751, EC 3.1.1.83). Catalysed by epsilon-lactone hydrolase: C0J29_17815.
N-Succinyl-LL-2,6-diaminoheptanedioate <=> LL-2,6-Diaminoheptanedioate. N-Succinyl-LL-2,6-diaminoheptanedioate + H2O <=> Succinate + LL-2,6-Diaminoheptanedioate (R02734, EC 3.5.1.18). Catalysed by succinyl-diaminopimelate desuccinylase: C0J29_23245.
LL-2,6-Diaminoheptanedioate <=> meso-2,6-Diaminoheptanedioate (R02735, EC 5.1.1.7). Catalysed by diaminopimelate epimerase: C0J29_11380.
meso-2,6-Diaminoheptanedioate <=> L-Lysine. meso-2,6-Diaminoheptanedioate <=> L-Lysine + CO2 (R00451, EC 4.1.1.20). Catalysed by diaminopimelate decarboxylase: lysA (C0J29_22530).
L-Fuculose 1-phosphate <=> (S)-Lactaldehyde + Glycerone phosphate. L-Fuculose 1-phosphate <=> Glycerone phosphate + (S)-Lactaldehyde (R02262, EC 4.1.2.17). Catalysed by L-fuculose-phosphate aldolase: C0J29_05845, C0J29_12245.
2-Hydroxycyclohexan-1-one <=> 1-Oxa-2-oxo-3-hydroxycycloheptane. NADPH + 2-Hydroxycyclohexan-1-one + H+ + Oxygen <=> NADP+ + 1-Oxa-2-oxo-3-hydroxycycloheptane + H2O (R06622, EC 1.14.13.22). Catalysed by cyclohexanone monooxygenase: C0J29_01755, C0J29_04175.
2-Carboxy-2,5-dihydro-5-oxofuran-2-acetate <=> 3-Carboxy-cis,cis-muconate (R03307, EC 5.5.1.2). Catalysed by 3-carboxy-cis,cis-muconate cycloisomerase: C0J29_11955.
2-Carboxy-2,5-dihydro-5-oxofuran-2-acetate <=> 2-Oxo-2,3-dihydrofuran-5-acetate. 2-Carboxy-2,5-dihydro-5-oxofuran-2-acetate <=> 2-Oxo-2,3-dihydrofuran-5-acetate + CO2 (R03470, EC 4.1.1.44). Catalysed by 4-carboxymuconolactone decarboxylase: C0J29_08755, C0J29_25960, C0J29_26935.
D-Allose 6-phosphate <=> D-Allulose 6-phosphate (R09030, EC 5.3.1.6). Catalysed by ribose 5-phosphate isomerase B: C0J29_21105.
3-Hydroxy-3-(4-methylpent-3-en-1-yl)glutaryl-CoA <=> 7-Methyl-3-oxo-6-octenoyl-CoA. 3-Hydroxy-3-(4-methylpent-3-en-1-yl)glutaryl-CoA <=> 7-Methyl-3-oxo-6-octenoyl-CoA + Acetate (R08090, EC 4.1.3.4). Catalysed by hydroxymethylglutaryl-CoA lyase: C0J29_08255, C0J29_31105.
7-Methyl-3-oxo-6-octenoyl-CoA <=> 5-Methylhex-4-enoyl-CoA + Acetyl-CoA. 7-Methyl-3-oxo-6-octenoyl-CoA + CoA <=> 5-Methylhex-4-enoyl-CoA + Acetyl-CoA (R08091, EC 2.3.1.16). Catalysed by acetyl-CoA acyltransferase: C0J29_00660, C0J29_07405, C0J29_11010, C0J29_23635, C0J29_26065, C0J29_30045, C0J29_31115.
(2E)-5-Methylhexa-2,4-dienoyl-CoA <=> 3-Hydroxy-5-methylhex-4-enoyl-CoA. (2E)-5-Methylhexa-2,4-dienoyl-CoA + H2O <=> 3-Hydroxy-5-methylhex-4-enoyl-CoA (R08093, EC 4.2.1.17). Catalysed by enoyl-CoA hydratase: C0J29_00630, C0J29_00895, C0J29_01200, C0J29_02625, C0J29_02660, C0J29_04310, C0J29_05265, C0J29_05475, C0J29_05485, C0J29_07960, C0J29_09620, C0J29_10970, C0J29_11610, C0J29_12920, C0J29_15100, C0J29_15215, C0J29_15235, C0J29_16385, C0J29_22145, C0J29_23595, C0J29_24220, C0J29_24225, C0J29_25005, C0J29_25410, C0J29_26020, C0J29_26150, C0J29_26345, C0J29_27235, C0J29_27445, C0J29_27630, C0J29_29420; 3-hydroxyacyl-CoA dehydrogenase / enoyl-CoA hydratase / 3-hydroxybutyryl-CoA epimerase: C0J29_25705.
3-Hydroxy-5-methylhex-4-enoyl-CoA <=> 5-Methyl-3-oxo-4-hexenoyl-CoA. 3-Hydroxy-5-methylhex-4-enoyl-CoA + NAD+ <=> 5-Methyl-3-oxo-4-hexenoyl-CoA + NADH + H+ (R08094, EC 1.1.1.35). Catalysed by 3-hydroxyacyl-CoA dehydrogenase / enoyl-CoA hydratase / 3-hydroxybutyryl-CoA epimerase: C0J29_25705.
5-Methyl-3-oxo-4-hexenoyl-CoA <=> 3-Methylcrotonyl-CoA. 5-Methyl-3-oxo-4-hexenoyl-CoA + CoA <=> 3-Methylcrotonyl-CoA + Acetyl-CoA (R08095, EC 2.3.1.16). Catalysed by acetyl-CoA acyltransferase: C0J29_00660, C0J29_07405, C0J29_11010, C0J29_23635, C0J29_26065, C0J29_30045, C0J29_31115.
O-Phospho-L-serine <=> 3-Phosphonooxypyruvate. O-Phospho-L-serine + 2-Oxoglutarate <=> 3-Phosphonooxypyruvate + L-Glutamate (R04173, EC 2.6.1.52). Catalysed by phosphoserine aminotransferase: C0J29_25555.
2,3,4,5-Tetrahydrodipicolinate <=> (2S,4S)-4-Hydroxy-2,3,4,5-tetrahydrodipicolinate. 2,3,4,5-Tetrahydrodipicolinate + NAD+ + H2O <=> (2S,4S)-4-Hydroxy-2,3,4,5-tetrahydrodipicolinate + NADH + H+ (R04198, EC 1.17.1.8). Catalysed by 4-hydroxy-tetrahydrodipicolinate reductase: C0J29_08860, C0J29_11090.
2,3,4,5-Tetrahydrodipicolinate <=> (2S,4S)-4-Hydroxy-2,3,4,5-tetrahydrodipicolinate. 2,3,4,5-Tetrahydrodipicolinate + NADP+ + H2O <=> (2S,4S)-4-Hydroxy-2,3,4,5-tetrahydrodipicolinate + NADPH + H+ (R04199, EC 1.17.1.8). Catalysed by 4-hydroxy-tetrahydrodipicolinate reductase: C0J29_08860, C0J29_11090.
Protoanemonin <=> cis-Acetylacrylate. Protoanemonin + H2O <=> cis-Acetylacrylate (R05510, EC 3.1.1.45). Catalysed by carboxymethylenebutenolidase: C0J29_11170, C0J29_15970, C0J29_17320, C0J29_20530, C0J29_24315.
2,3,4,5-Tetrahydrodipicolinate <=> N-Succinyl-2-L-amino-6-oxoheptanedioate. Succinyl-CoA + 2,3,4,5-Tetrahydrodipicolinate + H2O <=> CoA + N-Succinyl-2-L-amino-6-oxoheptanedioate (R04365, EC 2.3.1.117). Catalysed by 2,3,4,5-tetrahydropyridine-2,6-dicarboxylate N-succinyltransferase: dapD (C0J29_23250).
N-Succinyl-LL-2,6-diaminoheptanedioate <=> N-Succinyl-2-L-amino-6-oxoheptanedioate. N-Succinyl-LL-2,6-diaminoheptanedioate + 2-Oxoglutarate <=> N-Succinyl-2-L-amino-6-oxoheptanedioate + L-Glutamate (R04475, EC 2.6.1.17). Catalysed by acetylornithine/N-succinyldiaminopimelate aminotransferase: C0J29_14070.
cis-4-Carboxymethylenebut-2-en-4-olide <=> 2-Maleylacetate. cis-4-Carboxymethylenebut-2-en-4-olide + H2O <=> 2-Maleylacetate (R03893, EC 3.1.1.45). Catalysed by carboxymethylenebutenolidase: C0J29_11170, C0J29_15970, C0J29_17320, C0J29_20530, C0J29_24315.
Parathion <=> Paraoxon. Parathion + [Reduced NADPH---hemoprotein reductase] + Oxygen <=> Paraoxon + [Oxidized NADPH---hemoprotein reductase] + Sulfur + H2O (R05259, EC 1.14.14.1). Catalysed by cytochrome P450 / NADPH-cytochrome P450 reductase: C0J29_08595.
1,2-Dichloroethane <=> 2-Chloroethanol. 1,2-Dichloroethane + H2O <=> 2-Chloroethanol + Hydrochloric acid (R05284, EC 3.8.1.5). Catalysed by haloalkane dehalogenase: C0J29_15610, C0J29_16595, C0J29_19105.
Chloroacetaldehyde <=> Chloroacetic acid. Chloroacetaldehyde + NAD+ + H2O <=> Chloroacetic acid + NADH + H+ (R05286, EC 1.2.1.3). Catalysed by aldehyde dehydrogenase (NAD+): C0J29_02040, C0J29_02670, C0J29_15825, C0J29_21625, C0J29_23295, C0J29_23670, C0J29_25900, C0J29_26950, C0J29_30765.
Chloroacetic acid <=> Glycolate. Chloroacetic acid + H2O <=> Glycolate + Hydrochloric acid (R05287, EC 3.8.1.2). Catalysed by 2-haloacid dehalogenase: C0J29_18765, C0J29_26770.
trans-1,3-Dichloropropene <=> trans-3-Chloro-2-propene-1-ol. trans-1,3-Dichloropropene + H2O <=> trans-3-Chloro-2-propene-1-ol + Hydrochloric acid (R05367, EC 3.8.1.5). Catalysed by haloalkane dehalogenase: C0J29_15610, C0J29_16595, C0J29_19105.
trans-3-Chloro-2-propene-1-ol <=> trans-3-Chloroallyl aldehyde. trans-3-Chloro-2-propene-1-ol + NAD+ <=> trans-3-Chloroallyl aldehyde + NADH + H+ (R05233, EC 1.1.1.1). Catalysed by alcohol dehydrogenase: C0J29_17950; S-(hydroxymethyl)glutathione dehydrogenase / alcohol dehydrogenase: C0J29_26985; acetaldehyde dehydrogenase / alcohol dehydrogenase: C0J29_03330; alcohol dehydrogenase, propanol-preferring: C0J29_13370, C0J29_15760.
trans-3-Chloroallyl aldehyde <=> trans-3-Chloroacrylic acid. trans-3-Chloroallyl aldehyde + H2O <=> trans-3-Chloroacrylic acid + 2 H+ (R05237, EC 1.2.1.3). Catalysed by aldehyde dehydrogenase (NAD+): C0J29_02040, C0J29_02670, C0J29_15825, C0J29_21625, C0J29_23295, C0J29_23670, C0J29_25900, C0J29_26950, C0J29_30765.
cis-1,3-Dichloropropene <=> cis-3-Chloro-2-propene-1-ol. cis-1,3-Dichloropropene + H2O <=> cis-3-Chloro-2-propene-1-ol + Hydrochloric acid (R05368, EC 3.8.1.5). Catalysed by haloalkane dehalogenase: C0J29_15610, C0J29_16595, C0J29_19105.
cis-3-Chloro-2-propene-1-ol <=> cis-3-Chloroallyl aldehyde. cis-3-Chloro-2-propene-1-ol + NAD+ <=> cis-3-Chloroallyl aldehyde + NADH + H+ (R05234, EC 1.1.1.1). Catalysed by alcohol dehydrogenase: C0J29_17950; S-(hydroxymethyl)glutathione dehydrogenase / alcohol dehydrogenase: C0J29_26985; acetaldehyde dehydrogenase / alcohol dehydrogenase: C0J29_03330; alcohol dehydrogenase, propanol-preferring: C0J29_13370, C0J29_15760.
cis-3-Chloroallyl aldehyde <=> cis-3-Chloroacrylic acid. cis-3-Chloroallyl aldehyde + H2O <=> cis-3-Chloroacrylic acid + 2 H+ (R05238, EC 1.2.1.3). Catalysed by aldehyde dehydrogenase (NAD+): C0J29_02040, C0J29_02670, C0J29_15825, C0J29_21625, C0J29_23295, C0J29_23670, C0J29_25900, C0J29_26950, C0J29_30765.
1,3,4,6-Tetrachloro-1,4-cyclohexadiene <=> 2,4,5-Trichloro-2,5-cyclohexadiene-1-ol. 1,3,4,6-Tetrachloro-1,4-cyclohexadiene + H2O <=> 2,4,5-Trichloro-2,5-cyclohexadiene-1-ol + Hydrochloric acid (R05369, EC 3.8.1.5). Catalysed by haloalkane dehalogenase: C0J29_15610, C0J29_16595, C0J29_19105.
2,4,5-Trichloro-2,5-cyclohexadiene-1-ol <=> 2,5-Dichloro-2,5-cyclohexadiene-1,4-diol. 2,4,5-Trichloro-2,5-cyclohexadiene-1-ol + H2O <=> 2,5-Dichloro-2,5-cyclohexadiene-1,4-diol + Hydrochloric acid (R05370, EC 3.8.1.5). Catalysed by haloalkane dehalogenase: C0J29_15610, C0J29_16595, C0J29_19105.
Hydroxylaminobenzene <=> 2-Aminophenol. 2-Aminophenol <=> Hydroxylaminobenzene (R05383, EC 5.4.4.1). Catalysed by (hydroxyamino)benzene mutase: C0J29_07680.
2-Hydroxy-6-oxoocta-2,4,7-trienoate <=> 2-Hydroxy-2,4-pentadienoate + Acrylic acid. 2-Hydroxy-6-oxoocta-2,4,7-trienoate + H2O <=> 2-Hydroxy-2,4-pentadienoate + Acrylic acid (R05362, EC 3.7.1.9). Catalysed by 2-hydroxymuconate-semialdehyde hydrolase: C0J29_30965.
Phenylacetaldehyde <=> Phenylacetic acid. Phenylacetaldehyde + NAD+ + H2O <=> Phenylacetic acid + NADH + H+ (R02536, EC 1.2.1.39). Catalysed by phenylacetaldehyde dehydrogenase: C0J29_01310.
Benzoylacetyl-CoA <=> Benzoyl-CoA. Benzoylacetyl-CoA + CoA <=> Benzoyl-CoA + Acetyl-CoA (R05506, EC 2.3.1.16). Catalysed by acetyl-CoA acyltransferase: C0J29_00660, C0J29_07405, C0J29_11010, C0J29_23635, C0J29_26065, C0J29_30045, C0J29_31115.
3-(2,3-Dihydroxyphenyl)propanoate <=> 2-Hydroxy-6-oxonona-2,4-diene-1,9-dioate. 3-(2,3-Dihydroxyphenyl)propanoate + Oxygen <=> 2-Hydroxy-6-oxonona-2,4-diene-1,9-dioate (R04376, EC 1.13.11.16). Catalysed by 2,3-dihydroxyphenylpropionate 1,2-dioxygenase: mhpB.
3-(3-Hydroxyphenyl)propanoic acid <=> 3-(2,3-Dihydroxyphenyl)propanoate. 3-(3-Hydroxyphenyl)propanoic acid + Oxygen + NADH + H+ <=> 3-(2,3-Dihydroxyphenyl)propanoate + H2O + NAD+ (R06786, EC 1.14.13.127). Catalysed by 3-(3-hydroxy-phenyl)propionate hydroxylase: C0J29_01140, C0J29_17100, C0J29_26275.
Phenylpropanoate <=> cis-3-(Carboxy-ethyl)-3,5-cyclo-hexadiene-1,2-diol. Phenylpropanoate + Oxygen + NADH + H+ <=> cis-3-(Carboxy-ethyl)-3,5-cyclo-hexadiene-1,2-diol + NAD+ (R06782, EC 1.14.12.19). Catalysed by 3-phenylpropionate/trans-cinnamate dioxygenase ferredoxin reductase component: C0J29_15840, C0J29_17900.
cis-2-Chloro-4-carboxymethylenebut-2-en-1,4-olide <=> 2-Chloromaleylacetate. cis-2-Chloro-4-carboxymethylenebut-2-en-1,4-olide + H2O <=> 2-Chloromaleylacetate (R05511, EC 3.1.1.45). Catalysed by carboxymethylenebutenolidase: C0J29_11170, C0J29_15970, C0J29_17320, C0J29_20530, C0J29_24315.
trans-4-Carboxymethylenebut-2-en-4-olide <=> 2-Maleylacetate. trans-4-Carboxymethylenebut-2-en-4-olide + H2O <=> 2-Maleylacetate (R06838, EC 3.1.1.45). Catalysed by carboxymethylenebutenolidase: C0J29_11170, C0J29_15970, C0J29_17320, C0J29_20530, C0J29_24315.
Biuret <=> Urea-1-carboxylate. Biuret + H2O <=> Urea-1-carboxylate + Ammonia (R05563, EC 3.5.1.84). Catalysed by biuret amidohydrolase: C0J29_22025.
(4S,7R)-4-Isopropenyl-7-methyl-2-oxo-oxepanone <=> (3S)-6-Hydroxy-3-isopropenyl-heptanoate. (4S,7R)-4-Isopropenyl-7-methyl-2-oxo-oxepanone + H2O <=> (3S)-6-Hydroxy-3-isopropenyl-heptanoate (R06392, EC 3.1.1.83). Catalysed by epsilon-lactone hydrolase: C0J29_17815.
(R)-Limonene <=> Limonene-1,2-epoxide. (R)-Limonene + NADH + Oxygen + H+ <=> Limonene-1,2-epoxide + NAD+ + H2O (R06398, EC 1.14.13.107). Catalysed by limonene 1,2-monooxygenase: C0J29_16250, C0J29_28115.
Limonene-1,2-epoxide <=> Limonene-1,2-diol. Limonene-1,2-epoxide + H2O <=> Limonene-1,2-diol (R05784, EC 3.3.2.8). Catalysed by limonene-1,2-epoxide hydrolase: C0J29_11310, C0J29_16425, C0J29_20085.
2,5-Dichloro-carboxymethylenebut-2-en-4-olide <=> 2,5-Dichloro-4-oxohex-2-enedioate. 2,5-Dichloro-carboxymethylenebut-2-en-4-olide + H2O <=> 2,5-Dichloro-4-oxohex-2-enedioate (R06835, EC 3.1.1.45). Catalysed by carboxymethylenebutenolidase: C0J29_11170, C0J29_15970, C0J29_17320, C0J29_20530, C0J29_24315.
4'-Hydroxyacetophenone <=> 4-Hydroxyphenyl acetate. 4'-Hydroxyacetophenone + NADPH + H+ + Oxygen <=> 4-Hydroxyphenyl acetate + NADP+ + H2O (R06892, EC 1.14.13.84). Catalysed by 4-hydroxyacetophenone monooxygenase: C0J29_01040, C0J29_16070.
4-Hydroxyphenacyl alcohol <=> 4-Hydroxybenzoate. 4-Hydroxyphenacyl alcohol + Oxygen <=> 4-Hydroxybenzoate + Formate (R01305, EC 1.13.11.41). Catalysed by 2,4'-dihydroxyacetophenone dioxygenase: C0J29_06275, C0J29_09390.
1-Hydroxymethylnaphthalene <=> 1-Naphthaldehyde. 1-Hydroxymethylnaphthalene + NAD+ <=> 1-Naphthaldehyde + NADH + H+ (R06917, EC 1.1.1.1). Catalysed by alcohol dehydrogenase: C0J29_17950; S-(hydroxymethyl)glutathione dehydrogenase / alcohol dehydrogenase: C0J29_26985; acetaldehyde dehydrogenase / alcohol dehydrogenase: C0J29_03330; alcohol dehydrogenase, propanol-preferring: C0J29_13370, C0J29_15760.
(2-Naphthyl)methanol <=> 2-Naphthaldehyde. (2-Naphthyl)methanol + NAD+ <=> 2-Naphthaldehyde + NADH + H+ (R06927, EC 1.1.1.1). Catalysed by alcohol dehydrogenase: C0J29_17950; S-(hydroxymethyl)glutathione dehydrogenase / alcohol dehydrogenase: C0J29_26985; acetaldehyde dehydrogenase / alcohol dehydrogenase: C0J29_03330; alcohol dehydrogenase, propanol-preferring: C0J29_13370, C0J29_15760.
2-Phenylacetamide <=> Phenylacetic acid. 2-Phenylacetamide + H2O <=> Phenylacetic acid + Ammonia (R02540, EC 3.5.1.4). Catalysed by amidase: C0J29_00675, C0J29_05070, C0J29_10590, C0J29_20480, C0J29_22890.
beta-1,2,3,4,5,6-Hexachlorocyclohexane <=> beta-2,3,4,5,6-Pentachlorocyclohexanol. beta-1,2,3,4,5,6-Hexachlorocyclohexane + H2O <=> beta-2,3,4,5,6-Pentachlorocyclohexanol + Hydrochloric acid (R07669, EC 3.8.1.5). Catalysed by haloalkane dehalogenase: C0J29_15610, C0J29_16595, C0J29_19105.
beta-2,3,4,5,6-Pentachlorocyclohexanol <=> beta-2,3,5,6-Tetrachloro-1,4-cyclohexanediol. beta-2,3,4,5,6-Pentachlorocyclohexanol + H2O <=> beta-2,3,5,6-Tetrachloro-1,4-cyclohexanediol + Hydrochloric acid (R07670, EC 3.8.1.5). Catalysed by haloalkane dehalogenase: C0J29_15610, C0J29_16595, C0J29_19105.
Thiobenzamide <=> Thiobenzamide S-oxide. Thiobenzamide + Oxygen + NADPH + H+ <=> Thiobenzamide S-oxide + NADP+ + H2O (R07836, EC 1.14.13.-). Catalysed by monooxygenase: C0J29_21295, C0J29_21300, C0J29_29860.
Thiobenzamide S-oxide <=> Thiobenzamide S,S-dioxide. Thiobenzamide S-oxide + NADPH + H+ + Oxygen <=> Thiobenzamide S,S-dioxide + NADP+ + H2O (R07837, EC 1.14.13.-). Catalysed by monooxygenase: C0J29_21295, C0J29_21300, C0J29_29860.
Benzamide <=> Benzoate. Benzamide + H2O <=> Benzoate + Ammonia (R05590, EC 3.5.1.4). Catalysed by amidase: C0J29_00675, C0J29_05070, C0J29_10590, C0J29_20480, C0J29_22890.
2,4-Diamino-6-nitrotoluene <=> 2,4-Diamino-6-hydroxylaminotoluene (R08034, EC 1.12.99.6, 1.2.7.1). Catalysed by 2-oxoisovalerate/pyruvate ferredoxin oxidoreductase gamma subunit: C0J29_14490; hydrogenase large subunit: C0J29_10825; hydrogenase small subunit: C0J29_10830; uptake hydrogenase small subunit: C0J29_19520; uptake hydrogenase large subunit: C0J29_19515.
2,4-Diamino-6-nitrotoluene <=> 4-Acetamido-2-amino-6-nitrotoluene. 2,4-Diamino-6-nitrotoluene + Acetyl-CoA <=> 4-Acetamido-2-amino-6-nitrotoluene + CoA (R08036, EC 2.3.1.5). Catalysed by arylamine N-acetyltransferase: C0J29_27735.
Links (R)-(+)-Citronellal and Citronellate. (R)-(+)-Citronellal + NAD+ + H2O <=> Citronellate + NADH + H+ (R08087, EC 1.2.1.-). Catalysed by citronellol/citronellal dehydrogenase: C0J29_30925; citronellol/citronellal dehydrogenase: C0J29_07470, C0J29_26005.
Links (S)-(-)-Citronellal and Citronellate. (S)-(-)-Citronellal + NAD+ + H2O <=> Citronellate + NADH + H+ (R08096, EC 1.2.1.-). Catalysed by citronellol/citronellal dehydrogenase: C0J29_30925; citronellol/citronellal dehydrogenase: C0J29_07470, C0J29_26005.
5-Fluoromuconolactone <=> 2-Maleylacetate. 5-Fluoromuconolactone + H2O <=> 2-Maleylacetate + Hydrofluoric acid (R08120, EC 3.1.1.45). Catalysed by carboxymethylenebutenolidase: C0J29_11170, C0J29_15970, C0J29_17320, C0J29_20530, C0J29_24315.
4-Fluoromuconolactone <=> 2-Maleylacetate. 4-Fluoromuconolactone + H2O <=> 2-Maleylacetate + Hydrofluoric acid (R08121, EC 3.1.1.45). Catalysed by carboxymethylenebutenolidase: C0J29_11170, C0J29_15970, C0J29_17320, C0J29_20530, C0J29_24315.
2,3,5-Trichlorodienelactone <=> 2,3,5-Trichloromaleylacetate. 2,3,5-Trichlorodienelactone + H2O <=> 2,3,5-Trichloromaleylacetate (R09136, EC 3.1.1.45). Catalysed by carboxymethylenebutenolidase: C0J29_11170, C0J29_15970, C0J29_17320, C0J29_20530, C0J29_24315.
3-Chloro-2-methyldienelactone <=> 3-Chloro-2-methylmaleylacetate. 3-Chloro-2-methyldienelactone + H2O <=> 3-Chloro-2-methylmaleylacetate (R09220, EC 3.1.1.45). Catalysed by carboxymethylenebutenolidase: C0J29_11170, C0J29_15970, C0J29_17320, C0J29_20530, C0J29_24315.
2-Chloro-5-methyl-cis-dienelactone <=> 2-Chloro-5-methylmaleylacetate. 2-Chloro-5-methyl-cis-dienelactone + H2O <=> 2-Chloro-5-methylmaleylacetate (R09222, EC 3.1.1.45). Catalysed by carboxymethylenebutenolidase: C0J29_11170, C0J29_15970, C0J29_17320, C0J29_20530, C0J29_24315.
(S)-Limonene <=> (4S)-Limonene-1,2-epoxide. (S)-Limonene + NADH + H+ + Oxygen <=> (4S)-Limonene-1,2-epoxide + NAD+ + H2O (R09385, EC 1.14.13.107). Catalysed by limonene 1,2-monooxygenase: C0J29_16250, C0J29_28115.
(4S)-Limonene-1,2-epoxide <=> (1R,2R,4S)-Limonene-1,2-diol. (4S)-Limonene-1,2-epoxide + H2O <=> (1R,2R,4S)-Limonene-1,2-diol (R09387, EC 3.3.2.8). Catalysed by limonene-1,2-epoxide hydrolase: C0J29_11310, C0J29_16425, C0J29_20085.
(S)-Limonene <=> (4S)-Limonene-1,2-epoxide. (S)-Limonene + NADPH + Oxygen + H+ <=> (4S)-Limonene-1,2-epoxide + NADP+ + H2O (R09389, EC 1.14.13.107). Catalysed by limonene 1,2-monooxygenase: C0J29_16250, C0J29_28115.
(R)-Limonene <=> Limonene-1,2-epoxide. (R)-Limonene + NADPH + Oxygen + H+ <=> Limonene-1,2-epoxide + NADP+ + H2O (R09393, EC 1.14.13.107). Catalysed by limonene 1,2-monooxygenase: C0J29_16250, C0J29_28115.
(R)-Lactate <=> Methylglyoxal. (R)-Lactate <=> Methylglyoxal + H2O (R09796, EC 4.2.1.130). Catalysed by D-lactate dehydratase / protein deglycase: C0J29_17025.
Cholesterol <=> Cholest-4-en-3-one. Cholesterol + NAD+ <=> Cholest-4-en-3-one + NADH + H+ (R09920, EC 1.1.1.145, 5.3.3.1). Catalysed by 3beta-hydroxy-Delta5-steroid dehydrogenase / steroid Delta-isomerase: C0J29_23965.
5alpha-Androstane-3,17-dione <=> Androstenedione. 5alpha-Androstane-3,17-dione + Acceptor <=> Androstenedione + Reduced acceptor (R01834, EC 1.3.99.5). Catalysed by 3-oxo-5alpha-steroid 4-dehydrogenase: C0J29_01190, C0J29_15540.
5-Androstene-3,17-dione <=> Androstenedione (R09955, EC 5.3.3.1). Catalysed by steroid Delta-isomerase: C0J29_24150, C0J29_26995, C0J29_27485.
Links beta-Citronellol and (R)-(+)-Citronellal. beta-Citronellol + NAD+ <=> (R)-(+)-Citronellal + NADH + H+ (R10125, EC 1.1.1.-). Catalysed by citronellol/citronellal dehydrogenase: C0J29_30925; citronellol/citronellal dehydrogenase: C0J29_07470, C0J29_26005.
Links (-)-Citronellol and (S)-(-)-Citronellal. (-)-Citronellol + NAD+ <=> (S)-(-)-Citronellal + NADH + H+ (R10126, EC 1.1.1.-). Catalysed by citronellol/citronellal dehydrogenase: C0J29_30925; citronellol/citronellal dehydrogenase: C0J29_07470, C0J29_26005.
3,24-Dioxocholest-4-en-26-oyl-CoA <=> 3-Oxochol-4-en-24-oyl-CoA. 3,24-Dioxocholest-4-en-26-oyl-CoA + CoA <=> 3-Oxochol-4-en-24-oyl-CoA + Propanoyl-CoA (R13467, EC 2.3.1.16). Catalysed by acetyl-CoA acyltransferase: C0J29_00660, C0J29_07405, C0J29_11010, C0J29_23635, C0J29_26065, C0J29_30045, C0J29_31115.
3-Oxochol-4-en-24-oyl-CoA <=> 3-Oxochol-4,22-dien-24-oyl-CoA. 3-Oxochol-4-en-24-oyl-CoA + Acceptor <=> 3-Oxochol-4,22-dien-24-oyl-CoA + Reduced acceptor (R13468, EC 1.3.99.-). Catalysed by 3-oxochol-4-en-24-oyl-CoA dehydrogenase: C0J29_27850.
3,22-Dioxochol-4-en-24-oyl-CoA <=> 3-Oxopregnene-20-carboxyl-CoA. 3,22-Dioxochol-4-en-24-oyl-CoA + CoA <=> 3-Oxopregnene-20-carboxyl-CoA + Acetyl-CoA (R13471, EC 2.3.1.16). Catalysed by acetyl-CoA acyltransferase: C0J29_00660, C0J29_07405, C0J29_11010, C0J29_23635, C0J29_26065, C0J29_30045, C0J29_31115.
3-Oxo-4,17-pregnadiene-20-carboxyl-CoA <=> 17-Hydroxy-3-oxo-4-pregnene-20-carboxyl-CoA. 3-Oxo-4,17-pregnadiene-20-carboxyl-CoA + H2O <=> 17-Hydroxy-3-oxo-4-pregnene-20-carboxyl-CoA (R13473, EC 4.2.1.-). Catalysed by 3-oxo-4,17-pregnadiene-20-carboxyl-CoA hydratase alpha subunit: C0J29_27585; 3-oxo-4,17-pregnadiene-20-carboxyl-CoA hydratase beta subunit: C0J29_27580.
17-Hydroxy-3-oxo-4-pregnene-20-carboxyl-CoA <=> Androstenedione. 17-Hydroxy-3-oxo-4-pregnene-20-carboxyl-CoA <=> Androstenedione + Propanoyl-CoA (R13474, EC 4.1.3.-). Catalysed by 17-hydroxy-3-oxo-4-pregnene-20-carboxyl-CoA lyase: C0J29_27575.
3-[(3aS,4S,5R,7aS)-5-Hydroxy-7a-methyl-1-oxooctahydro-1H-inden-4-yl]-3-oxopropanoyl-CoA <=> (3aS,4S,5R,7aS)-5-Hydroxy-7a-methyl-1-oxooctahydro-1H-indene-4-carboxyl-CoA + Acetyl-CoA. 3-[(3aS,4S,5R,7aS)-5-Hydroxy-7a-methyl-1-oxooctahydro-1H-inden-4-yl]-3-oxopropanoyl-CoA + CoA <=> (3aS,4S,5R,7aS)-5-Hydroxy-7a-methyl-1-oxooctahydro-1H-indene-4-carboxyl-CoA + Acetyl-CoA (R13479, EC 2.3.1.16). Catalysed by acetyl-CoA acyltransferase: C0J29_00660, C0J29_07405, C0J29_11010, C0J29_23635, C0J29_26065, C0J29_30045, C0J29_31115.
9-Carboxy-6-methyl-3,7-dioxononanoyl-CoA <=> 7-Carboxy-4-methyl-5-oxoheptanoyl-CoA. 9-Carboxy-6-methyl-3,7-dioxononanoyl-CoA + CoA <=> 7-Carboxy-4-methyl-5-oxoheptanoyl-CoA + Acetyl-CoA (R13483, EC 2.3.1.16). Catalysed by acetyl-CoA acyltransferase: C0J29_00660, C0J29_07405, C0J29_11010, C0J29_23635, C0J29_26065, C0J29_30045, C0J29_31115.

Other genes on the map:
C0J29_17910: 2Fe-2S ferredoxin [K04755]
C0J29_27595: acyl-CoA dehydrogenase [K22821; EC 1.3.99.-]
C0J29_27590: acyl-CoA dehydrogenase [K22822; EC 1.3.99.-]

The pathway described above: Microbial metabolism in diverse environments - Mycobacterium paragordonae
KEGG pathway mpag01120

Modules complete in this genome:
Pentose phosphate pathway (Pentose phosphate cycle) (M00004)
Pentose phosphate pathway, oxidative phase, glucose-6P => ribulose-5P (M00006)
Pentose phosphate pathway, non-oxidative phase, fructose-6P => ribose-5P (M00007)
Assimilatory sulfate reduction, sulfate => H2S (M00176)
Trans-cinnamate degradation, trans-cinnamate => acetyl-CoA (M00545)
Dissimilatory nitrate reduction, nitrate => ammonia (M00530)
Phosphate acetyltransferase-acetate kinase pathway, acetyl-CoA => acetate (M00579)
CAM (Crassulacean acid metabolism), dark (M00168)
Reductive pentose phosphate cycle (Calvin cycle) (M00165)
Methylcitrate cycle (M00982)
